Pathway: Monobactam biosynthesis - Bacillus anthracis Ames
KEGG pathway ban00261
Organism: Bacillus anthracis Ames (Prokaryotes > Bacteria > Bacilli > Bacillus)
Genes are placed on KEGG's reference pathway by orthology. The organism may not use every step.
Class: Metabolism > Biosynthesis of other secondary metabolites

## Reactions
- L-4-Hydroxyphenylglycine + L-Arginine + L-Serine => Nocardicin G. 5 ATP + 3 L-4-Hydroxyphenylglycine + L-Arginine + L-Serine + H2O <=> 5 AMP + 5 Diphosphate + Nocardicin G + L-4-Hydroxyphenylglycyl-L-arginine (R10880). Catalysed by MbtH protein: BA_2373.
- L-Aspartate => 4-Phospho-L-aspartate. ATP + L-Aspartate <=> ADP + 4-Phospho-L-aspartate (R00480, EC 2.7.2.4). Catalysed by aspartate kinase: dapG1 (BA_1811), dapG2 (BA_3936).
- Sulfate => Adenylyl sulfate. ATP + Sulfate <=> Diphosphate + Adenylyl sulfate (R00529, EC 2.7.7.4). Catalysed by sulfate adenylyltransferase: sat (BA_1441).
- Pyruvate + L-Aspartate 4-semialdehyde => (2S,4S)-4-Hydroxy-2,3,4,5-tetrahydrodipicolinate. L-Aspartate 4-semialdehyde + Pyruvate <=> (2S,4S)-4-Hydroxy-2,3,4,5-tetrahydrodipicolinate + H2O (R10147, EC 4.3.3.7). Catalysed by 4-hydroxy-tetrahydrodipicolinate synthase: dapA1 (BA_2832), dapA2 (BA_3935).
- (2S,4S)-4-Hydroxy-2,3,4,5-tetrahydrodipicolinate => 2,3,4,5-Tetrahydrodipicolinate. 2,3,4,5-Tetrahydrodipicolinate + NAD+ + H2O <=> (2S,4S)-4-Hydroxy-2,3,4,5-tetrahydrodipicolinate + NADH + H+ (R04198, EC 1.17.1.8). Catalysed by 4-hydroxy-tetrahydrodipicolinate reductase: dapB (BA_1555).
- (2S,4S)-4-Hydroxy-2,3,4,5-tetrahydrodipicolinate => 2,3,4,5-Tetrahydrodipicolinate. 2,3,4,5-Tetrahydrodipicolinate + NADP+ + H2O <=> (2S,4S)-4-Hydroxy-2,3,4,5-tetrahydrodipicolinate + NADPH + H+ (R04199, EC 1.17.1.8). Catalysed by 4-hydroxy-tetrahydrodipicolinate reductase: dapB.

## Other genes on the map
- asd1 (BA_2436): aspartate-semialdehyde dehydrogenase [K00133; EC 1.2.1.11]
- asd2 (BA_3937): aspartate-semialdehyde dehydrogenase [K00133; EC 1.2.1.11]
